Fatty acid activation in an organism or community that the file does not name
Subsystem of SRR9274990.asm1 (Gibbons-Lab/2021_microbiome_course_data), a genome-scale metabolic model of an organism or community that the file does not name. It holds 7 reactions and 6 genes.
The model file names no subsystems; reactions are grouped by the subsystem or pathway that their identifiers have in BiGG, VMH, KEGG or MetaCyc, so a group may be only a fragment of its pathway.

reaction | equation | compartment | EC | gene rule | PMID
Fatty acid  CoA ligase  hexadecanoate | ATP + CoA + Hexadecanoate (n-C16:0) => AMP + Palmitoyl-CoA (n-C16:0CoA) + Diphosphate | cytosol | 6.2.1.3 | k141_23_11 or k141_31_15 or k141_33_45 or k141_44_49 or k141_7_18 | -
Fatty acid  CoA ligase  hexadecenoate | ATP + CoA + Hexadecenoate (n-C16:1) => AMP + Hexadecenoyl-CoA (n-C16:1CoA) + Diphosphate | cytosol | - | k141_23_11 or k141_31_15 or k141_33_45 or k141_44_49 or k141_7_18 | -
Fatty acid  CoA ligase  octadecanoate | ATP + CoA + Octadecanoate (n-C18:0) => AMP + Diphosphate + Stearoyl-CoA (n-C18:0CoA) | cytosol | 6.2.1.3 | k141_23_11 or k141_31_15 or k141_33_45 or k141_44_49 or k141_7_18 | -
Fatty acid  CoA ligase  octadecenoate | ATP + CoA + Octadecenoate (n-C18:1) => AMP + Octadecenoyl-CoA (n-C18:1CoA) + Diphosphate | cytosol | - | k141_11_17 or k141_23_11 or k141_31_15 or k141_33_45 or k141_44_49 or k141_7_18 | -
Fatty-acid--CoA ligase | ATP + CoA + Vaccenic acid => AMP + Diphosphate + Vaccenyl coenzyme A | cytosol | - | k141_31_15 or k141_7_18 | -
Linoleic acid:CoA ligase (AMP-forming) | ATP + CoA + Linoleic acid (all cis C18:2) n-6 => AMP + Linoleic coenzyme A + Diphosphate | cytosol | 6.2.1.3 | k141_23_11 or k141_31_15 or k141_33_45 or k141_44_49 or k141_7_18 | -
Fatty-acid--CoA ligase (octanoate) | ATP + CoA + Octanoate (n-C8:0) => AMP + Octanoyl-CoA (n-C8:0CoA) + Diphosphate | cytosol | 6.2.1.3 | k141_23_11 or k141_31_15 or k141_33_45 or k141_44_49 or k141_7_18 | -